Pathway: Vitamin B6 metabolism - Streptomyces sp. VB1
KEGG pathway stvb00750
Organism: Streptomyces sp. VB1 (Prokaryotes > Bacteria > Actinomycetota > Streptomyces)
Projected from a reference pathway through KEGG orthologs, so not all of it need apply to this organism.
Only part of this genome's gene assignments is listed here.
Class: Metabolism > Metabolism of cofactors and vitamins

Reactions:
2-Oxo-3-hydroxy-4-phosphobutanoate <=> O-Phospho-4-hydroxy-L-threonine. O-Phospho-4-hydroxy-L-threonine + 2-Oxoglutarate <=> 2-Oxo-3-hydroxy-4-phosphobutanoate + L-Glutamate (R05085, EC 2.6.1.52). Catalysed by phosphoserine aminotransferase: serC (OH133_16345).
D-Ribose 5-phosphate + D-Glyceraldehyde 3-phosphate + L-Glutamine => Pyridoxal phosphate. D-Ribose 5-phosphate + D-Glyceraldehyde 3-phosphate + L-Glutamine <=> Pyridoxal phosphate + L-Glutamate + 3 H2O + Orthophosphate (R10089, EC 4.3.3.6). Catalysed by pyridoxal 5'-phosphate synthase pdxS subunit: pdxS (OH133_32655); pyridoxal 5'-phosphate synthase pdxT subunit: pdxT (OH133_32660).

Modules complete in this genome:
Pyridoxal phosphate biosynthesis, R5P + glyceraldehyde-3P + glutamine => pyridoxal-P (M00916)
